One subsystem of Path2Models BMID000000140456, a genome-scale metabolic model of Streptococcus pneumoniae (strain JJA): 27 reactions and 20 genes.
The model assigns no subsystems; reactions are grouped by the KEGG pathway of their KEGG reaction, so a group may be only a fragment of its pathway. Arrows are two-way because the pipeline did not curate directions.

1. 5,10-Methylenetetrahydrofolate:dUMP C-methyltransferase, EC 2.1.1.45
   (6R)-5,10-methylenetetrahydrofolate + dUMP <-> dTMP + dihydrofolate(2-)  (intracellular)
   Genes: SPJ_0620 or MetaCyc_GI12_606_MONOMER

2. 5,6,7,8-tetrahydrofolate:NAD+ oxidoreductase, EC 1.5.1.3
   H(+) + NADH(2-) + dihydrofolate(2-) <-> (6S)-5,6,7,8-tetrahydrofolate + NAD(+)  (intracellular)
   Genes: SPJ_1477

3. dihydrofolate:NAD+ oxidoreductase, EC 1.5.1.3
   H(+) + NADH(2-) + folate <-> dihydrofolate(2-) + NAD(+)  (intracellular)
   Genes: SPJ_1477

4. 5,6,7,8-tetrahydrofolate:NADP+ oxidoreductase, EC 1.5.1.3
   H(+) + dihydrofolate(2-) + NADPH <-> NADP(+) + (6S)-5,6,7,8-tetrahydrofolate  (intracellular)
   Genes: SPJ_1477 or MetaCyc_GI12_1447_MONOMER

5. dihydrofolate:NADP+ oxidoreductase, EC 1.5.1.3
   H(+) + NADPH + folate <-> dihydrofolate(2-) + NADP(+)  (intracellular)
   Genes: SPJ_1477

6. 5-methyltetrahydrofolate:NADP+ oxidoreductase, EC 1.5.1.20, 1.7.99.5
   H(+) + (6R)-5,10-methylenetetrahydrofolate + NADPH <-> 5-methyltetrahydrofolate(2-) + NADP(+)  (intracellular)
   Genes: SPJ_0541

7. 5-methyltetrahydrofolate:NAD+ oxidoreductase, EC 1.5.1.20
   H(+) + NADH(2-) + (6R)-5,10-methylenetetrahydrofolate <-> 5-methyltetrahydrofolate(2-) + NAD(+)  (intracellular)
   Genes: SPJ_0541 or MetaCyc_GI12_530_MONOMER

8. 5-Methyltetrahydrofolate:L-homocysteine S-methyltransferase, EC 2.1.1.13, 2.1.1.14
   L-methionine zwitterion + (6S)-5,6,7,8-tetrahydrofolate <-> homocysteine zwitterion + 5-methyltetrahydrofolate(2-)  (intracellular)
   Genes: SPJ_0540

9. 5-methyltetrahydrofolate:ferredoxin oxidoreductase, EC 1.5.7.1
   2 H(+) + 2 reduced ferredoxin + (6R)-5,10-methylenetetrahydrofolate <-> 2 oxidized ferredoxin + 5-methyltetrahydrofolate(2-)  (intracellular)
   Genes: SPJ_0541

10. Trimethylsulfonium:tetrahydrofolate N-methyltransferase, EC 2.1.1.19
   H(+) + 5-methyltetrahydrofolate(2-) + dimethyl sulfide <-> trimethylsulfonium + (6S)-5,6,7,8-tetrahydrofolate  (intracellular)

11. 10-Formyltetrahydrofolate:5'-phosphoribosylglycinamide formyltransferase, EC 2.1.2.2
   H(+) + N(2)-formyl-N(1)-(5-phospho-D-ribosyl)glycinamide(2-) + (6S)-5,6,7,8-tetrahydrofolate <-> 10-formyltetrahydrofolate(2-) + N(1)-(5-phospho-D-ribosyl)glycinamide(1-)  (intracellular)
   Genes: SPJ_0080 or SPJ_0082 or SPJ_1143 or MetaCyc_GI12_79_MONOMER

12. 10-Formyltetrahydrofolate:5'-phosphoribosyl-5-amino-4-imidazolecarboxamide formyltransferase, EC 2.1.2.3
   10-formyltetrahydrofolate(2-) + 5-amino-1-(5-phospho-D-ribosyl)imidazole-4-carboxamide(2-) <-> 5-formamido-1-(5-phospho-D-ribosyl)imidazole-4-carboxamide(2-) + (6S)-5,6,7,8-tetrahydrofolate  (intracellular)
   Genes: SPJ_0082 or SPJ_0080 or SPJ_1143 or MetaCyc_GI12_81_MONOMER

13. 5,10-Methylenetetrahydrofolate:glycine hydroxymethyltransferase, EC 2.1.2.1
   (6R)-5,10-methylenetetrahydrofolate + H2O + glycine <-> L-serine + (6S)-5,6,7,8-tetrahydrofolate  (intracellular)
   Genes: SPJ_0963 or MetaCyc_GI12_945_MONOMER

14. R04326, EC 2.1.2.2
   H2O + N(1)-(5-phospho-D-ribosyl)glycinamide(1-) + (6R)-5,10-methenyltetrahydrofolate <-> 2 H(+) + N(2)-formyl-N(1)-(5-phospho-D-ribosyl)glycinamide(2-) + (6S)-5,6,7,8-tetrahydrofolate  (intracellular)
   Genes: SPJ_0080

15. 10-Formyltetrahydrofolate:L-methionyl-tRNA N-formyltransferase, EC 2.1.2.9
   (6S)-5,6,7,8-tetrahydrofolate + N-formylmethionyl-tRNA(fMet) <-> 10-formyltetrahydrofolate(2-) + Met-tRNA(Met)  (intracellular)
   Genes: SPJ_1631

16. 5,10-Methenyltetrahydrofolate 5-hydrolase (decyclizing), EC 3.5.4.9, 6.3.4.3
   H2O + (6R)-5,10-methenyltetrahydrofolate <-> H(+) + 10-formyltetrahydrofolate(2-)  (intracellular)
   Genes: SPJ_0763 or MetaCyc_GI12_747_MONOMER

17. Formate:tetrahydrofolate ligase (ADP-forming), EC 3.5.4.9, 6.3.4.3
   ATP + formate + (6S)-5,6,7,8-tetrahydrofolate <-> 10-formyltetrahydrofolate(2-) + ADP + phosphate  (intracellular)
   Genes: SPJ_1143 or SPJ_0080 or SPJ_0082 or MetaCyc_GI12_1120_MONOMER

18. 10-Formyltetrahydrofolate amidohydrolase, EC 3.5.1.10
   H2O + 10-formyltetrahydrofolate(2-) <-> H(+) + formate + (6S)-5,6,7,8-tetrahydrofolate  (intracellular)

19. 5,6,7,8-tetrahydrofolate:NAD+ oxidoreductase, EC 1.5.1.3
   2 H(+) + 2 NADH(2-) + folate <-> (6S)-5,6,7,8-tetrahydrofolate + 2 NAD(+)  (intracellular)
   Genes: SPJ_1477

20. 5,10-methylenetetrahydrofolate:NAD+ oxidoreductase, EC 1.5.1.15, 1.5.1.5
   (6R)-5,10-methylenetetrahydrofolate + NAD(+) <-> NADH(2-) + (6R)-5,10-methenyltetrahydrofolate  (intracellular)
   Genes: SPJ_0763 or MetaCyc_GI12_747_MONOMER

21. 5,10-methylenetetrahydrofolate:NADP+ oxidoreductase, EC 1.5.1.5
   (6R)-5,10-methylenetetrahydrofolate + NADP(+) <-> (6R)-5,10-methenyltetrahydrofolate + NADPH  (intracellular)
   Genes: SPJ_0763 or MetaCyc_GI12_747_MONOMER

22. 5-Formyltetrahydrofolate cyclo-ligase (ADP-forming), EC 6.3.3.2
   H(+) + ATP + 5-Formyltetrahydrofolate <-> H(+) + (6R)-5,10-methenyltetrahydrofolate + ADP + phosphate  (intracellular)
   Genes: SPJ_2115

23. 5-Formiminotetrahydrofolate ammonia-lyase (cyclizing), EC 4.3.1.4
   2 H(+) + 5-formimidoyltetrahydrofolate(2-) <-> NH4(+) + (6R)-5,10-methenyltetrahydrofolate  (intracellular)

24. S-aminomethyldihydrolipoylprotein:(6S)-tetrahydrofolate aminomethyltransferase (ammonia-forming), EC 2.1.2.10
   NH4(+) + dihydrolipoylprotein + (6R)-5,10-methylenetetrahydrofolate <-> (6S)-5,6,7,8-tetrahydrofolate + S(8)-aminomethyldihydrolipoylprotein  (intracellular)
   Genes: SPJ_0963

25. 5,6,7,8-tetrahydrofolate:NADP+ oxidoreductase, EC 1.5.1.3
   2 H(+) + 2 NADPH + folate <-> 2 NADP(+) + (6S)-5,6,7,8-tetrahydrofolate  (intracellular)
   Genes: SPJ_1477

26. 5,10-Methylenetetrahydrofolate:D-alanine 2-hydroxymethyltransferase, EC 2.1.2.7
   D-alanine zwitterion + (6R)-5,10-methylenetetrahydrofolate + H2O <-> 2-methylserine zwitterion + (6S)-5,6,7,8-tetrahydrofolate  (intracellular)
   Genes: SPJ_0963

27. 5-Formiminotetrahydrofolate:glycine N-formiminotransferase, EC 2.1.2.4
   glycine + 5-formimidoyltetrahydrofolate(2-) <-> N-formimidoylglycine zwitterion + (6S)-5,6,7,8-tetrahydrofolate  (intracellular)
   Genes: MetaCyc_GI12_2078_MONOMER

Subsystem: One carbon pool by folate